# Bacterial secretion system - Synechococcus sp. KORDI-52
KEGG pathway synd03070
Organism: Synechococcus sp. KORDI-52 (Prokaryotes > Bacteria > Cyanobacteriota > Synechococcus)
Projected from a reference pathway through KEGG orthologs, so not all of it need apply to this organism.
Class: Environmental Information Processing > Membrane transport

Genes:
KR52_12395: hemolysin D [K11003]
KR52_12830: hypothetical protein [K11003]
KR52_12400: peptidase C39 [K11004]
KR52_10680: preprotein translocase subunit SecD [K03072]
KR52_10675: preprotein translocase subunit SecF [K03074]
KR52_03545: preprotein translocase subunit SecE [K03073]
KR52_05255: preprotein translocase subunit SecG [K03075]
KR52_00645: preprotein translocase subunit SecY [K03076]
KR52_14115: preprotein translocase subunit YidC [K03217]
secA (KR52_02060): preprotein translocase subunit SecA [K03070; EC 7.4.2.8]
KR52_02415: hypothetical protein [K03110]
KR52_12520: signal recognition particle protein Srp54 [K03106; EC 3.6.5.4]
KR52_01160: primosome subunit DnaD [K03116]
KR52_13840: preprotein translocase subunit TatC [K03118]
